# De Novo Triacylglycerol Biosynthesis TG(20:1(11Z)/20:3(5Z,8Z,11Z)/22:4(7Z,10Z,13Z,16Z)) (SMP0022763, PW023638)

Organism: Homo sapiens
Category: Metabolic

## Description
A triglyceride (TG, triacylglycerol, TAG, or triacylglyceride) is an ester derived from glycerol and three fatty acids. Triglycerides are the main constituents of body fat in humans and other animals, as well as vegetable fat. They are also present in the blood to enable the bidirectional transference of adipose fat and blood glucose from the liver, and are a major component of human skin oils. (Wikipedia) De novo biosynthesis of triglycerides is also known as the phosphatidic acid pathway, and it is mainly associated with the liver and adipose tissue. All membrane-localized enzymes are coloured dark green in the image. First, dihydroxyacetone phosphate (or glycerone phosphate) from glycolysis is used by the cytosolic enzyme glycerol-3-phosphate dehydrogenase [NAD(+)] to synthesize sn-glycerol 3-phosphate. Second, the mitochondrial outer membrane enzyme glycerol-3-phosphate acyltransferase esterifies an acyl-group to the sn-1 position of sn-glycerol 3-phosphate to form 1-acyl-sn-glycerol 3-phosphate (lysophosphatidic acid or LPA). The next three steps are localized to the endoplasmic reticulum membrane. The enzyme 1-acyl-sn-glycerol-3-phosphate acyltransferase converts LPA into phosphatidic acid (1,2-diacyl-sn-glycerol 3-phosphate) by esterifying an acyl-group to the sn-2 position of the glycerol backbone. Next, magnesium-dependent phosphatidate phosphatase catalyzes the conversion of phosphatidic acid into diacylglycerol. Last, the enzyme diacylglycerol O-acyltransferase synthesizes triacylglycerol from diacylglycerol and a fatty acyl-CoA.

## Reactions
1. NADH + Dihydroxyacetone phosphate + Hydrogen Ion => NAD + Glycerol 3-phosphate; catalyst: Glycerol-3-phosphate dehydrogenase [NAD(+)], cytoplasmic (GPD1)
2. Gondoyl-CoA + Glycerol 3-phosphate => Coenzyme A + LPA(20:1(11Z)/0:0); catalyst: Glycerol-3-phosphate acyltransferase 1, mitochondrial (GPAM)
3. LPA(20:1(11Z)/0:0) + Meadoyl-CoA => Coenzyme A + PA(20:1(11Z)/20:3(5Z,8Z,11Z)); catalyst: 1-acyl-sn-glycerol-3-phosphate acyltransferase alpha (AGPAT1)
4. Water + PA(20:1(11Z)/20:3(5Z,8Z,11Z)) => DG(20:1(11Z)/20:3(5Z,8Z,11Z)/0:0) + Phosphate; catalyst: Phosphatidate phosphatase LPIN1 (LPIN1)
5. DG(20:1(11Z)/20:3(5Z,8Z,11Z)/0:0) + Adrenoyl-CoA => Coenzyme A + TG(20:1(11Z)/20:3(5Z,8Z,11Z)/22:4(7Z,10Z,13Z,16Z)); catalyst: Diacylglycerol O-acyltransferase 1 (DGAT1)

## Linked pathways
Glycolysis via Dihydroxyacetone phosphate

## Proteins
Glycerol-3-phosphate acyltransferase 1, mitochondrial (GPAM, Q9HCL2); Glycerol-3-phosphate dehydrogenase [NAD(+)], cytoplasmic (GPD1, P21695); 1-acyl-sn-glycerol-3-phosphate acyltransferase alpha (AGPAT1, Q99943); Diacylglycerol O-acyltransferase 1 (DGAT1, O75907); Phosphatidate phosphatase LPIN1 (LPIN1, Q14693)

## Metabolites
Adrenoyl-CoA; Coenzyme A; DG(20:1(11Z)/20:3(5Z,8Z,11Z)/0:0); Dihydroxyacetone phosphate; Glycerol 3-phosphate; Gondoyl-CoA; Hydrogen Ion; LPA(20:1(11Z)/0:0); Meadoyl-CoA; NAD; NADH; PA(20:1(11Z)/20:3(5Z,8Z,11Z)); Phosphate; TG(20:1(11Z)/20:3(5Z,8Z,11Z)/22:4(7Z,10Z,13Z,16Z)); Water

## References
PMID 18238778, PMID 21873652, PMID 16214399, PMID 8944226, PMID 24549054, PMID 7772607, PMID 14702039, PMID 17974005